Roseibacterium-elongatum (paromita98/RECONSTRUCTION-OF-GENOME-SCALE-METABOLIC-MODEL): 8-amino-7-oxononanoate biosynthesis IV
Organism: Roseicyclus elongatus
40 reactions and 7 genes.

1. 6-Carboxyhexanoyl-CoA:L-alanine C-carboxyhexanoyltransferase (decarboxylating) (rxn02297_c0), EC 2.3.1.47
   H+ + L-Alanine + Pimeloyl-CoA => CO2 + CoA + 8-Amino-7-oxononanoate  (cytosol)
   Genes: NZ_CP004372_1_1098697_1099908 or NZ_CP004372_1_2960900_2959692

2. Dodecanoyl-[acyl-carrier protein]:malonyl-CoA C-acyltransferase(decarboxylating, oxoacyl- and enoyl-reducing) (rxn05324_c0), EC 1.3.1.9
   H+ + NADH + (2E)-Dodecenoyl-[acp] => NAD + Dodecanoyl-ACP  (cytosol)
   Genes: NZ_CP004372_1_2339154_2339912 or NZ_CP004372_1_2574531_2573767 or NZ_CP004372_1_564918_566282 or NZ_CP004372_1_686405_685023

3. (3R)-3-Hydroxybutanoyl-[acyl-carrier-protein] hydro-lyase (rxn05329_c0), EC 4.2.1.59, 4.2.1.58, 4.2.1.60, 4.2.1.61
   (R)-3-Hydroxybutanoyl-[acyl-carrier protein] => H2O + But-2-enoyl-[acyl-carrier protein]  (cytosol)

4. Butyryl-[acyl-carrier protein]:malonyl-CoA C-acyltransferase(decarboxylating, oxoacyl- and enoyl-reducing) (rxn05322_c0), EC 1.3.1.9
   H+ + NADH + But-2-enoyl-[acyl-carrier protein] => NAD + Butyryl-ACP  (cytosol)
   Genes: NZ_CP004372_1_2339154_2339912 or NZ_CP004372_1_2574531_2573767 or NZ_CP004372_1_564918_566282 or NZ_CP004372_1_686405_685023

5. 3-hydroxyacyl-[acyl-carrier-protein] dehydratase (n-C4:0) (rxn07981_c0), EC 4.2.1.59, 4.2.1.58, 4.2.1.60, 4.2.1.61
   (R)-3-Hydroxyacyl-[acyl-carrier protein] <=> H2O + But-2-enoyl-[acyl-carrier protein]  (cytosol)

6. (3R)-3-Hydroxybutanoyl-[acyl-carrier-protein] hydro-lyase (rxn05330_c0), EC 2.3.1.86
   D-3-Hydroxyhexanoyl-[acp] <=> H2O + (2E)-Hexenoyl-[acp]  (cytosol)
   Genes: NZ_CP004372_1_564918_566282 or NZ_CP004372_1_686405_685023

7. Hexanoyl-[acyl-carrier protein]:malonyl-CoA C-acyltransferase(decarboxylating, oxoacyl- and enoyl-reducing) (rxn05326_c0), EC 1.3.1.9
   H+ + NADH + (2E)-Hexenoyl-[acp] => NAD + Hexanoyl-ACP  (cytosol)
   Genes: NZ_CP004372_1_2339154_2339912 or NZ_CP004372_1_2574531_2573767 or NZ_CP004372_1_564918_566282 or NZ_CP004372_1_686405_685023

8. (3R)-3-Hydroxypalmitoyl-[acyl-carrier-protein] hydro-lyase (rxn05332_c0), EC 2.3.1.86
   R-3-hydroxypalmitoyl-acyl-carrierprotein- <=> H2O + (2E)-Hexadecenoyl-[acp]  (cytosol)
   Genes: NZ_CP004372_1_564918_566282 or NZ_CP004372_1_686405_685023

9. Hexadecanoyl-[acyl-carrier protein]:malonyl-CoA C-acyltransferase(decarboxylating, oxoacyl- and enoyl-reducing) (rxn05328_c0), EC 1.3.1.9
   H+ + NADH + (2E)-Hexadecenoyl-[acp] => NAD + hexadecanoyl-acp  (cytosol)
   Genes: NZ_CP004372_1_2339154_2339912 or NZ_CP004372_1_2574531_2573767 or NZ_CP004372_1_564918_566282 or NZ_CP004372_1_686405_685023

10. trans hexadecenoyl-[acp] reductase (rxn08392_c0), EC 1.3.1.9
   H+ + NADH + (2E)-Hexadecenoyl-[acp] => NAD + Palmitoyl-ACP  (cytosol)
   Genes: NZ_CP004372_1_2339154_2339912 or NZ_CP004372_1_2574531_2573767

11. (3R)-3-Hydroxybutanoyl-[acyl-carrier-protein] hydro-lyase (rxn05334_c0), EC 2.3.1.86
   (R)-3-Hydroxyoctanoyl-[acyl-carrier protein] => H2O + (2E)-Octenoyl-[acp]  (cytosol)
   Genes: NZ_CP004372_1_564918_566282 or NZ_CP004372_1_686405_685023

12. Octanoyl-[acyl-carrier protein]:malonyl-CoA C-acyltransferase(decarboxylating, oxoacyl- and enoyl-reducing) (rxn05325_c0), EC 1.3.1.9
   H+ + NADH + (2E)-Octenoyl-[acp] => NAD + Octanoyl-ACP  (cytosol)
   Genes: NZ_CP004372_1_2339154_2339912 or NZ_CP004372_1_2574531_2573767 or NZ_CP004372_1_564918_566282 or NZ_CP004372_1_686405_685023

13. (3R)-3-Hydroxypalmitoyl-[acyl-carrier-protein] hydro-lyase (rxn05335_c0), EC 2.3.1.86
   HMA <=> H2O + (2E)-Tetradecenoyl-[acp]  (cytosol)
   Genes: NZ_CP004372_1_564918_566282 or NZ_CP004372_1_686405_685023

14. Tetradecanoyl-[acyl-carrier protein]:malonyl-CoA C-acyltransferase(decarboxylating, oxoacyl- and enoyl-reducing) (rxn05323_c0), EC 1.3.1.9
   H+ + NADH + (2E)-Tetradecenoyl-[acp] => NAD + Myristoyl-ACP  (cytosol)
   Genes: NZ_CP004372_1_2339154_2339912 or NZ_CP004372_1_2574531_2573767 or NZ_CP004372_1_564918_566282 or NZ_CP004372_1_686405_685023

15. (3R)-3-Hydroxypalmitoyl-[acyl-carrier-protein]:NADP+ oxidoreductase (rxn05336_c0), EC 1.1.1.100
   NADP + R-3-hydroxypalmitoyl-acyl-carrierprotein- <=> H+ + NADPH + 3-oxohexadecanoyl-acp  (cytosol)
   Genes: NZ_CP004372_1_2314027_2314761 or NZ_CP004372_1_564918_566282 or NZ_CP004372_1_686405_685023

16. (3R)-3-Hydroxyhexanoyl-[acyl-carrier-protein]:NADP+ oxidoreductase (rxn05337_c0), EC 1.1.1.100
   NADP + D-3-Hydroxyhexanoyl-[acp] <=> H+ + NADPH + 3-Oxohexanoyl-[acp]  (cytosol)
   Genes: NZ_CP004372_1_2314027_2314761 or NZ_CP004372_1_564918_566282 or NZ_CP004372_1_686405_685023

17. (3R)-3-Hydroxydecanoyl-[acyl-carrier-protein]:NADP+ oxidoreductase (rxn05338_c0), EC 1.1.1.100
   H+ + NADPH + 3-oxodecanoyl-acp => NADP + (R)-3-Hydroxydecanoyl-[acyl-carrier protein]  (cytosol)
   Genes: NZ_CP004372_1_2314027_2314761 or NZ_CP004372_1_564918_566282 or NZ_CP004372_1_686405_685023

18. (3R)-3-Hydroxybutanoyl-[acyl-carrier-protein] hydro-lyase (rxn05333_c0), EC 2.3.1.86
   (R)-3-Hydroxydecanoyl-[acyl-carrier protein] <=> H2O + (2E)-Decenoyl-[acp]  (cytosol)
   Genes: NZ_CP004372_1_564918_566282 or NZ_CP004372_1_686405_685023

19. Decanoyl-[acyl-carrier protein]:malonyl-CoA C-acyltransferase(decarboxylating, oxoacyl- and enoyl-reducing) (rxn05327_c0), EC 1.3.1.9
   H+ + NADH + (2E)-Decenoyl-[acp] => NAD + Decanoyl-ACP  (cytosol)
   Genes: NZ_CP004372_1_2339154_2339912 or NZ_CP004372_1_2574531_2573767 or NZ_CP004372_1_564918_566282 or NZ_CP004372_1_686405_685023

20. (3R)-3-Hydroxybutanoyl-[acyl-carrier protein]:NADP+ oxidoreductase (rxn05339_c0), EC 1.1.1.100
   NADP + (R)-3-Hydroxybutanoyl-[acyl-carrier protein] <=> H+ + NADPH + Acetoacetyl-ACP  (cytosol)
   Genes: NZ_CP004372_1_2314027_2314761 or NZ_CP004372_1_564918_566282 or NZ_CP004372_1_686405_685023

21. (3R)-3-Hydroxydodecanoyl-[acyl-carrier-protein]:NADP+ oxidoreductase (rxn05340_c0), EC 1.1.1.100
   NADP + D-3-Hydroxydodecanoyl-[acp] <=> H+ + NADPH + 3-oxododecanoyl-acp  (cytosol)
   Genes: NZ_CP004372_1_2314027_2314761 or NZ_CP004372_1_564918_566282 or NZ_CP004372_1_686405_685023

22. (3R)-3-Hydroxyoctanoyl-[acyl-carrier-protein]:NADP+ oxidoreductase (rxn05341_c0), EC 1.1.1.100
   NADP + (R)-3-Hydroxyoctanoyl-[acyl-carrier protein] <=> H+ + NADPH + 3-oxooctanoyl-acp  (cytosol)
   Genes: NZ_CP004372_1_2314027_2314761 or NZ_CP004372_1_564918_566282 or NZ_CP004372_1_686405_685023

23. (3R)-3-Hydroxytetradecanoyl-[acyl-carrier-protein]:NADP+ oxidoreductase (rxn05342_c0), EC 1.1.1.100
   NADP + HMA <=> H+ + NADPH + 3-oxotetradecanoyl-acp  (cytosol)
   Genes: NZ_CP004372_1_2314027_2314761 or NZ_CP004372_1_564918_566282 or NZ_CP004372_1_686405_685023

24. acyl-[acyl-carrier-protein]:NAD+ oxidoreductase (rxn05994_c0), EC 1.3.1.9
   H+ + NADH + trans-2,3-Dehydroacyl-[acyl-carrier protein] => NAD + Acyl-[acyl-carrier protein]  (cytosol)
   Genes: NZ_CP004372_1_2339154_2339912 or NZ_CP004372_1_2574531_2573767

25. (3R)-3-Hydroxypalmitoyl-[acyl-carrier protein] hydro-lyase (rxn06698_c0), EC 4.2.1.59, 4.2.1.58, 4.2.1.60, 4.2.1.61
   R-3-hydroxypalmitoyl-acyl-carrierprotein- <=> H2O + 2-Hexadecenoyl-[acyl-carrier protein]  (cytosol)

26. rxn07579 (rxn07579_c0), EC 1.3.1.9
   H+ + NADH + (2E)-Octadecenoyl-[acp] => NAD + Stearoyl-[acyl-carrier protein]  (cytosol)
   Genes: NZ_CP004372_1_2339154_2339912 or NZ_CP004372_1_2574531_2573767

27. 3-oxoacyl-[acyl-carrier-protein] reductase (n-C12:1) (rxn07987_c0), EC 1.1.1.100
   H+ + NADPH + 3-oxo-cis-dodec-5-enoyl-[acyl-carrier protein] <=> NADP + (R)-3-hydroxy-cis-dodec-5-enoyl-[acyl-carrier protein]  (cytosol)
   Genes: NZ_CP004372_1_2314027_2314761

28. 3-hydroxyacyl-[acyl-carrier-protein] dehydratase (n-C12:1) (rxn07976_c0), EC 4.2.1.59, 4.2.1.58, 4.2.1.60, 4.2.1.61
   (R)-3-hydroxy-cis-dodec-5-enoyl-[acyl-carrier protein] => H2O + trans-3-cis-5-dodecenoyl-[acyl-carrier protein]  (cytosol)

29. enoyl-[acyl-carrier-protein] reductase (NADH) (n-C12:1) (rxn08386_c0), EC 1.3.1.9
   H+ + NADH + trans-3-cis-5-dodecenoyl-[acyl-carrier protein] <=> NAD + cis-dodec-5-enoyl-[acyl-carrier protein]  (cytosol)
   Genes: NZ_CP004372_1_2339154_2339912 or NZ_CP004372_1_2574531_2573767

30. 3-oxoacyl-[acyl-carrier-protein] reductase (n-C14:1) (rxn07989_c0), EC 1.1.1.100
   H+ + NADPH + 3-oxo-cis-myristol-7-eoyl-[acyl-carrier protein] <=> NADP + (R)-3-hydroxy-cis-myristol-7-eoyl-[acyl-carrier protein]  (cytosol)
   Genes: NZ_CP004372_1_2314027_2314761

31. 3-hydroxyacyl-[acyl-carrier-protein] dehydratase (n-C14:1) (rxn07977_c0), EC 4.2.1.59, 4.2.1.58, 4.2.1.60, 4.2.1.61
   (R)-3-hydroxy-cis-myristol-7-eoyl-[acyl-carrier protein] => H2O + trans-3-cis-7-myristoleoyl-[acyl-carrier protein]  (cytosol)

32. enoyl-[acyl-carrier-protein] reductase (NADH) (n-C14:1) (rxn08390_c0), EC 1.3.1.9
   H+ + NADH + trans-3-cis-7-myristoleoyl-[acyl-carrier protein] <=> NAD + Tetradecenoyl-ACP  (cytosol)
   Genes: NZ_CP004372_1_2339154_2339912 or NZ_CP004372_1_2574531_2573767

33. 3-oxoacyl-[acyl-carrier-protein] reductase (n-C16:1) (rxn07991_c0), EC 1.1.1.100
   H+ + NADPH + 3-oxo-cis-palm-9-eoyl-[acyl-carrier protein] <=> NADP + (R)-3-hydroxy-cis-palm-9-eoyl-[acyl-carrier protein]  (cytosol)
   Genes: NZ_CP004372_1_2314027_2314761

34. 3-hydroxyacyl-[acyl-carrier-protein] dehydratase (n-C16:1) (rxn07978_c0), EC 4.2.1.59, 4.2.1.58, 4.2.1.60, 4.2.1.61
   (R)-3-hydroxy-cis-palm-9-eoyl-[acyl-carrier protein] => H2O + trans-3-cis-9-palmitoleoyl-[acyl-carrier protein]  (cytosol)

35. enoyl-[acyl-carrier-protein] reductase (NADH) (n-C16:1) (rxn08394_c0), EC 1.3.1.9
   H+ + NADH + trans-3-cis-9-palmitoleoyl-[acyl-carrier protein] <=> NAD + Hexadecenoyl-ACP  (cytosol)
   Genes: NZ_CP004372_1_2339154_2339912 or NZ_CP004372_1_2574531_2573767

36. 3-oxoacyl-[acyl-carrier-protein] reductase (n-C18:0) (rxn07992_c0), EC 1.1.1.100
   H+ + NADPH + 3-Oxooctadecanoyl-[acyl-carrier protein] <=> NADP + R-3-Hydroxyoctadecanoyl-acyl-carrierprotein-  (cytosol)
   Genes: NZ_CP004372_1_2314027_2314761

37. 3-hydroxyacyl-[acyl-carrier-protein] dehydratase (n-C18:0) (rxn07979_c0), EC 4.2.1.59, 4.2.1.58, 4.2.1.60, 4.2.1.61
   R-3-Hydroxyoctadecanoyl-acyl-carrierprotein- => H2O + trans-octadec-2-enoyl-[acyl-carrier protein]  (cytosol)

38. 3-oxoacyl-[acyl-carrier-protein] reductase (n-C18:1) (rxn07993_c0), EC 1.1.1.100
   H+ + NADPH + 3-oxo-cis-vacc-11-enoyl-[acyl-carrier protein] <=> NADP + (R)-3-hydroxy-cis-vacc-11-enoyl-[acyl-carrier protein]  (cytosol)
   Genes: NZ_CP004372_1_2314027_2314761

39. 3-hydroxyacyl-[acyl-carrier-protein] dehydratase (n-C18:1) (rxn07980_c0), EC 4.2.1.59, 4.2.1.58, 4.2.1.60, 4.2.1.61
   (R)-3-hydroxy-cis-vacc-11-enoyl-[acyl-carrier protein] => H2O + trans-3-cis-11-vacceoyl-[acyl-carrier protein]  (cytosol)

40. enoyl-[acyl-carrier-protein] reductase (NADH) (n-C18:1) (rxn08398_c0), EC 1.3.1.9
   H+ + NADH + trans-3-cis-11-vacceoyl-[acyl-carrier protein] <=> NAD + Octadecenoyl-ACP  (cytosol)
   Genes: NZ_CP004372_1_2339154_2339912 or NZ_CP004372_1_2574531_2573767